Cysteine and methionine metabolism in Helicobacter hepaticus (strain ATCC 51449 / 3B1)
Subsystem of Path2Models BMID000000141955, a genome-scale metabolic model of Helicobacter hepaticus (strain ATCC 51449 / 3B1). It holds 33 reactions and 31 genes.
The model assigns no subsystems; reactions are grouped by the KEGG pathway of their KEGG reaction, so a group may be only a fragment of its pathway. Arrows are two-way because the pipeline did not curate directions.

1. ATP:L-aspartate 4-phosphotransferase (MNXR861_i), EC 2.7.2.4
   ATP + L-aspartate(1-) <=> 4-phosphonato-L-aspartic acid(2-) + ADP  (intracellular)
   Genes: HH0618 or MetaCyc_GHUA_639_MONOMER

2. L-Aspartate-4-semialdehyde:NADP+ oxidoreductase (phosphorylating) (MNXR832_i), EC 1.2.1.11
   H(+) + 4-phosphonato-L-aspartic acid(2-) + NADPH <=> L-aspartate 4-semialdehyde + NADP(+) + phosphate  (intracellular)
   Genes: HH1874 or MetaCyc_GHUA_1915_MONOMER

3. L-Homoserine:NAD+ oxidoreductase (MNXR3044_i), EC 1.1.1.3
   H(+) + NADH(2-) + L-aspartate 4-semialdehyde <=> L-homoserine zwitterion + NAD(+)  (intracellular)
   Genes: HH1750

4. L-homoserine:NADP+ oxidoreductase (MNXR3045_i), EC 1.1.1.3
   H(+) + L-aspartate 4-semialdehyde + NADPH <=> L-homoserine zwitterion + NADP(+)  (intracellular)
   Genes: HH1750 or MetaCyc_GHUA_1790_MONOMER

5. Succinyl-CoA:L-homoserine O-succinyltransferase (MNXR3051_i), EC 2.3.1.46
   CoA + O-succinyl-L-homoserinate(1-) <=> L-homoserine zwitterion + succinyl-CoA(5-)  (intracellular)
   Genes: HH0637

6. Acetyl-CoA:L-homoserine O-acetyltransferase (MNXR3046_i), EC 2.3.1.31
   CoA + O-acetyl-L-homoserine zwitterion <=> acetyl-CoA(4-) + L-homoserine zwitterion  (intracellular)

7. acetyl-CoA:L-serine O-acetyltransferase (MNXR4808_i), EC 2.3.1.30
   CoA + O-acetyl-L-serine zwitterion <=> acetyl-CoA(4-) + L-serine  (intracellular)
   Genes: HH1234 or MetaCyc_GHUA_1270_MONOMER

8. Methylthioadenosine methylthioribohydrolase (MNXR55735_i), EC 3.2.2.16, 3.2.2.9
   adenine + 5-S-methyl-5-thio-alpha-D-ribofuranose <=> 5'-S-methyl-5'-thioadenosine + H2O  (intracellular)
   Genes: HH1283

9. S-adenosylmethioninamine:putrescine 3-aminopropyltransferase (MNXR4892_i), EC 2.5.1.16
   H(+) + spermidine(3+) + 5'-S-methyl-5'-thioadenosine <=> putrescine + S-adenosylmethioninaminium  (intracellular)
   Genes: HH1699 or MetaCyc_GHUA_1739_MONOMER

10. S-adenosylmethioninamine:spermidine 3-aminopropyltransferase (MNXR4895_i), EC 2.5.1.16, 2.5.1.22
   H(+) + 5'-S-methyl-5'-thioadenosine + spermine(4+) <=> spermidine(3+) + S-adenosylmethioninaminium  (intracellular)
   Genes: HH1699

11. S-adenosyl-L-methionine carboxy-lyase [(5-deoxy-5-adenosyl)(3-aminopropyl)methylsulfonium-forming] (MNXR484_i), EC 4.1.1.50
   H(+) + S-adenosyl-L-methionine <=> CO(2) + S-adenosylmethioninaminium  (intracellular)

12. L-cysteate:2-oxoglutarate aminotransferase (MNXR31786_i), EC 2.6.1.1
   2-oxoglutarate + L-cysteate(1-) <=> 3-sulfonatopyruvate(2-) + L-glutamate  (intracellular)
   Genes: HH1671 or MetaCyc_GHUA_1711_MONOMER or MetaCyc_GHUA_1789_MONOMER

13. 3-sulfino-L-alanine:2-oxoglutarate aminotransferase (MNXR54915_i), EC 2.6.1.-, 2.6.1.1
   2-oxoglutarate + 3-sulfino-L-alanine <=> 3-sulfinyl-pyruvate + L-glutamate  (intracellular)
   Genes: HH1671

14. L-Cysteine:2-oxoglutarate aminotransferase (MNXR30967_i), EC 2.6.1.1, 2.6.1.3
   2-oxoglutarate + L-cysteine zwitterion <=> 3-mercaptopyruvate + L-glutamate  (intracellular)
   Genes: HH1671

15. L-cysteine:2-oxoglutarate aminotransferase (MNXR1357_i), EC 2.6.1.1
   2-oxoglutarate + L-cysteine zwitterion <=> 3-mercaptopyruvate + glutamate(1-)  (intracellular)
   Genes: HH1671

16. L-cystathionine L-homocysteine-lyase (deaminating; pyruvate-forming) (MNXR1361_i), EC 4.4.1.8
   H2O + L-cystathionine dizwitterion <=> homocysteine zwitterion + NH4(+) + pyruvate  (intracellular)
   Genes: MetaCyc_GHUA_65_MONOMER

17. 5-Methyltetrahydropteroyltri-L-glutamate:L-homocysteine S-methyltransferase (MNXR7613_i), EC 2.1.1.14
   homocysteine zwitterion + 5-methyltetrahydropteroyltri-L-glutamate(4-) <=> tetrahydropteroyltri-L-glutamate(4-) + L-methionine zwitterion  (intracellular)
   Genes: HH0852 or MetaCyc_GHUA_875_MONOMER

18. ATP:L-methionine S-adenosyltransferase (MNXR3487_i), EC 2.5.1.6
   H2O + ATP + L-methionine zwitterion <=> diphosphate(3-) + S-adenosyl-L-methionine + phosphate  (intracellular)
   Genes: HH1540 or MetaCyc_GHUA_1579_MONOMER

19. S-Adenosyl-L-methionine:L-homocysteine S-methyltransferase (MNXR2929_i), EC 2.1.1.-, 2.1.1.10
   H(+) + S-adenosyl-L-homocysteine + L-methionine zwitterion <=> homocysteine zwitterion + S-adenosyl-L-methionine  (intracellular)
   Genes: HH0852

20. S-Adenosyl-L-methionine:DNA (cytosine-5-)-methyltransferase (MNXR59724_i), EC 2.1.1.37
   H(+) + a DNA 5-methylcytosine + S-adenosyl-L-homocysteine <=> DNA-Cytosines + S-adenosyl-L-methionine  (intracellular)
   Genes: MetaCyc_GHUA_1385_MONOMER

21. S-(5-deoxy-D-ribos-5-yl)-L-homocysteine homocysteine-lyase [(4S)-4,5-dihydroxypentan-2,3-dione-forming] (MNXR4623_i), EC 4.4.1.21
   homocysteine zwitterion + (S)-4,5-dihydroxypentane-2,3-dione <=> S-(5-deoxy-D-ribos-5-yl)-L-homocysteine zwitterion  (intracellular)
   Genes: HH0176 or MetaCyc_GHUA_180_MONOMER

22. S-Adenosyl-L-homocysteine homocysteinylribohydrolase (MNXR579_i), EC 3.2.2.9
   adenine + S-(5-deoxy-D-ribos-5-yl)-L-homocysteine zwitterion <=> S-adenosyl-L-homocysteine + H2O  (intracellular)
   Genes: HH1283 or MetaCyc_GHUA_1320_MONOMER

23. O4-succinyl-L-homoserine:hydrogen sulfide S-(3-amino-3-carboxypropyl)transferase (MNXR32404_i), EC 2.5.1.-, 2.5.1.48, 4.2.99.9
   O-succinyl-L-homoserinate(1-) + hydrogen sulfide <=> homocysteine zwitterion + succinate(2-)  (intracellular)
   Genes: HH0062

24. O-acetyl-L-homoserine acetate-lyase (L-homocysteine forming) (MNXR14935_i), EC 2.5.1.49
   H(+) + thioredoxin + trioxidosulfanidosulfate(1-) + O-acetyl-L-homoserine zwitterion <=> homocysteine zwitterion + thioredoxin disulfide + acetate + HSO(3)(-)  (intracellular)
   Genes: HH0062 or HH0636

25. O3-acetyl-L-serine:hydrogen-sulfide 2-amino-2-carboxyethyltransferase (MNXR30965_i), EC 2.5.1.47, 2.5.1.49, 2.5.1.65, 4.2.99.8
   acetate + L-cysteine zwitterion <=> O-acetyl-L-serine zwitterion + hydrogen sulfide  (intracellular)
   Genes: HH0063 or HH0849 or MetaCyc_GHUA_66_MONOMER or MetaCyc_GHUA_872_MONOMER

26. O3-Acetyl-L-serine acetate-lyase (adding hydrogen sulfide) (MNXR1354_i), EC 2.5.1.47, 2.5.1.48
   H(+) + S-sulfo-L-cysteine + acetate <=> trioxidosulfanidosulfate(1-) + O-acetyl-L-serine zwitterion  (intracellular)
   Genes: MetaCyc_GHUA_66_MONOMER or MetaCyc_GHUA_872_MONOMER

27. O-acetyl-L-homoserine:hydrogen sulfide S-(3-amino-3-carboxypropyl)transferase (MNXR30666_i), EC 2.5.1.49, 4.2.99.10, 4.2.99.8
   O-acetyl-L-homoserine zwitterion + hydrogen sulfide <=> homocysteine zwitterion + acetate  (intracellular)
   Genes: HH0636 or HH0062 or MetaCyc_GHUA_657_MONOMER

28. O-Acetyl-L-homoserine succinate-lyase (adding cysteine) (MNXR3488_i), EC 2.5.1.48, 2.5.1.49, 4.2.99.9
   H(+) + acetate + L-cystathionine dizwitterion <=> L-cysteine zwitterion + O-acetyl-L-homoserine zwitterion  (intracellular)
   Genes: HH0062

29. O-Succinyl-L-homoserine succinate-lyase (adding cysteine) (MNXR4843_i), EC 2.5.1.48, 4.2.99.9
   H(+) + succinate(2-) + L-cystathionine dizwitterion <=> L-cysteine zwitterion + O-succinyl-L-homoserinate(1-)  (intracellular)
   Genes: HH0062 or MetaCyc_GHUA_65_MONOMER

30. O-Succinyl-L-homoserine succinate-lyase (deaminating; 2-oxobutanoate-forming) (MNXR4845_i), EC 2.5.1.48, 4.2.99.9
   H(+) + H2O + O-succinyl-L-homoserinate(1-) <=> 2 H(+) + NH4(+) + 2-oxobutanoate + succinate(2-)  (intracellular)
   Genes: HH0062 or MetaCyc_GHUA_65_MONOMER

31. 5-Methyltetrahydrofolate:L-homocysteine S-methyltransferase (MNXR3495_i), EC 2.1.1.13, 2.1.1.14
   L-methionine zwitterion + (6S)-5,6,7,8-tetrahydrofolate <=> homocysteine zwitterion + 5-methyltetrahydrofolate(2-)  (intracellular)
   Genes: HH0852

32. Trimethylaminoacetate:L-homosysteine S-methyltransferase (MNXR949_i), EC 2.1.1.5
   homocysteine zwitterion + betaine <=> N,N-dimethylglycine zwitterion + L-methionine zwitterion  (intracellular)
   Genes: HH0852

33. 5-Methylthio-5-deoxy-D-ribose-1-phosphate ketol-isomerase (MNXR3650_i), EC 5.3.1.23
   S-methyl-5-thio-alpha-D-ribose 1-phosphate(2-) <=> S-methyl-5-thio-D-ribulose 1-phosphate(2-)  (intracellular)

Genes: HH0618, MetaCyc_GHUA_639_MONOMER, HH1874, MetaCyc_GHUA_1915_MONOMER, HH1750, MetaCyc_GHUA_1790_MONOMER, HH1283, HH1699, MetaCyc_GHUA_1739_MONOMER, HH0852, MetaCyc_GHUA_875_MONOMER, HH1540, MetaCyc_GHUA_1579_MONOMER, HH0176, MetaCyc_GHUA_180_MONOMER, MetaCyc_GHUA_1320_MONOMER, HH0062, HH0063, HH0849, MetaCyc_GHUA_66_MONOMER, MetaCyc_GHUA_872_MONOMER, HH1234, MetaCyc_GHUA_1270_MONOMER, HH1671, MetaCyc_GHUA_1711_MONOMER, MetaCyc_GHUA_1789_MONOMER, HH0637, MetaCyc_GHUA_65_MONOMER, HH0636, MetaCyc_GHUA_657_MONOMER, MetaCyc_GHUA_1385_MONOMER